Lipopolysaccharide Biosynthesis / Recycling in an organism or community that the file does not name
Subsystem of E. coli iJR904 (bioasp/meneco-pp), a genome-scale metabolic model of an organism or community that the file does not name. It holds 57 reactions.
The model file names no subsystems; reactions are grouped by the subsystem or pathway that their identifiers have in BiGG, VMH, KEGG or MetaCyc, so a group may be only a fragment of its pathway.

reaction | equation | compartment | EC | gene rule | PMID
Core oligosaccharide lipid A transport via ABC system (periplasm) | ATP C10H12N5O13P3 [cytosol] + Core oligosaccharide lipid A [cytosol] + H2O [cytosol] → ADP C10H12N5O10P2 [cytosol] + H+ [cytosol] + Core oligosaccharide lipid A [periplasm] + Phosphate [cytosol] | several | - | - | -
Core oligosaccharide lipid A transport via vector (periplasm to extracellular) | Core oligosaccharide lipid A [periplasm] → Core oligosaccharide lipid A [extraorganism] | several | - | - | -
Core oligosaccharide lipid A:hexadecanoate transferase (n-C16:0) (extracellular membrane) | Core oligosaccharide lipid A + H+ + Hexadecanoate (n-C16:0) → Hepta-acylated core oligosaccharide lipid A (E. coli) + H2O | extraorganism | - | - | -
Enterobacterial common antigen (x4) O-antigen ligase (periplasm) | Core oligosaccharide lipid A + (enterobacterial common antigen)x4 undecaprenyl-diphosphate → (enterobacterial common antigen)x4 core oligosaccharide lipid A + Undecaprenyl diphosphate + H+ | periplasm | - | - | -
LA4NTpp | Core oligosaccharide lipid A + Undecaprenyl phosphate-4-amino-4-deoxy-L-arabinose → 4-Amino-4-deoxy-L-arabinose modified core oligosaccharide lipid A + Undecaprenyl phosphate | periplasm | - | - | -
Arabinose modified core oligosaccharide lipid A transport via vector (periplasm to extracellular) | 4-Amino-4-deoxy-L-arabinose modified core oligosaccharide lipid A [periplasm] → 4-Amino-4-deoxy-L-arabinose modified core oligosaccharide lipid A [extraorganism] | several | - | - | -
Undecaprenyl phosphate transport (cytoplasm to periplasm) | Undecaprenyl phosphate [periplasm] → Undecaprenyl phosphate [cytosol] | several | - | - | -
Undecaprenyl phosphate-L-Ara4FN transferase | Undecaprenyl phosphate + Uridine 5''-diphospho-{beta}-4-deoxy-4-formamido-L-arabinose → Undecaprenyl phosphate-4-amino-4-formyl-L-arabinose + UDP C9H11N2O12P2 | cytosol | - | - | -
O16 anitgen (x4) ligase (periplasm) | Core oligosaccharide lipid A + (O16 antigen)x4 undecaprenyl diphosphate → Undecaprenyl diphosphate + (O16 antigen)x4 core oligosaccharide lipid A + H+ | periplasm | - | - | -
Enterobacterial common antigen transferase (flippase, cytoplasm to periplasm) | Undecaprenyl-diphospho N-acetylglucosamine-N-acetylmannosaminuronate-N-acetamido-4,6-dideoxy-D-galactose [cytosol] → Undecaprenyl-diphospho N-acetylglucosamine-N-acetylmannosaminuronate-N-acetamido-4,6-dideoxy-D-galactose [periplasm] | several | - | - | -
Enterobacterial common antigen polymerase (periplasm) | 2 Undecaprenyl-diphospho N-acetylglucosamine-N-acetylmannosaminuronate-N-acetamido-4,6-dideoxy-D-galactose → Undecaprenyl diphosphate + H+ + (enterobacterial common antigen)x2 undecaprenyl-diphosphate | periplasm | - | - | -
Enterobacterial common antigen polymerase (periplasm) | (enterobacterial common antigen)x2 undecaprenyl-diphosphate + Undecaprenyl-diphospho N-acetylglucosamine-N-acetylmannosaminuronate-N-acetamido-4,6-dideoxy-D-galactose → (enterobacterial common antigen)x3 undecaprenyl-diphosphate + Undecaprenyl diphosphate + H+ | periplasm | - | - | -
Enterobacterial common antigen polymerase (periplasm) | (enterobacterial common antigen)x3 undecaprenyl-diphosphate + Undecaprenyl-diphospho N-acetylglucosamine-N-acetylmannosaminuronate-N-acetamido-4,6-dideoxy-D-galactose → (enterobacterial common antigen)x4 undecaprenyl-diphosphate + Undecaprenyl diphosphate + H+ | periplasm | - | - | -
Endotoxin Synthesis (myristoyl transferase) | KDO(2)-lipid IV(A) with palmitoleoyl + Myristoyl-ACP (n-C14:0ACP) → Cold adapted KDO(2)-lipid (A) + ACP | cytosol | - | - | -
UDP-N-acetylglucosamine acyltransferase | (R)-3-Hydroxytetradecanoyl-[acyl-carrier protein] + UDP-N-acetyl-D-glucosamine ⇌ UDP-3-O-(3-hydroxytetradecanoyl)-N-acetylglucosamine + ACP | cytosol | 2.3.1.129 | - | -
UDP-3-O-acetylglucosamine deacetylase | H2O + UDP-3-O-(3-hydroxytetradecanoyl)-N-acetylglucosamine → Acetate + UDP-3-O-(3-hydroxytetradecanoyl)-D-glucosamine | cytosol | 3.5.1.108 | - | -
UDP-3-O-(3-hydroxymyristoyl)glucosamine acyltransferase | (R)-3-Hydroxytetradecanoyl-[acyl-carrier protein] + UDP-3-O-(3-hydroxytetradecanoyl)-D-glucosamine → H+ + UDP-2,3-bis(3-hydroxytetradecanoyl)glucosamine + ACP | cytosol | 2.3.1.191 | - | -
Lipid A disaccaride synthase | 2,3-Bis(3-hydroxytetradecanoyl)-beta-D-glucosaminyl 1-phosphate + UDP-2,3-bis(3-hydroxytetradecanoyl)glucosamine → H+ + Lipid A Disaccharide + UDP C9H11N2O12P2 | cytosol | 2.4.1.182 | - | -
UDP-sugar hydrolase | H2O + UDP-2,3-bis(3-hydroxytetradecanoyl)glucosamine → 2,3-Bis(3-hydroxytetradecanoyl)-beta-D-glucosaminyl 1-phosphate + 2 H+ + UMP C9H11N2O9P | cytosol | 3.6.1.54 | - | -
Lipid (cold) A transport via ABC system (periplasm) | ATP C10H12N5O13P3 [cytosol] + H2O [cytosol] + Cold adapted KDO(2)-lipid (A) [cytosol] → ADP C10H12N5O10P2 [cytosol] + H+ [cytosol] + Cold adapted KDO(2)-lipid (A) [periplasm] + Phosphate [cytosol] | several | - | - | -
Cold lipid A transport via vector (periplasm to extracellular) | Cold adapted KDO(2)-lipid (A) [periplasm] → Cold adapted KDO(2)-lipid (A) [extraorganism] | several | - | - | -
D-glycero-D-manno-heptose 1,7-bisphosphate phosphatase | D-Glycero-D-manno-heptose 1,7-bisphosphate + H2O → D-Glycero-D-manno-heptose 1-phosphate + Phosphate | cytosol | - | - | -
D-glycero-D-manno-hepose 1-phosphate adenyltransferase | ATP C10H12N5O13P3 + D-Glycero-D-manno-heptose 1-phosphate + H+ → Diphosphate + adphep-DD | cytosol | 2.7.7.70 | - | -
ADP-D-glycero-D-manno-heptose epimerase | adphep-DD → adphep-LD | cytosol | 5.1.3.20 | - | -
Heptosyltransferase I (LPS core synthesis) | adphep-LD + KDO(2)-lipid (A) → ADP C10H12N5O10P2 + H+ + Heptosyl-kdo2-lipidA | cytosol | 2.4 | - | -
Heptosyltransferase II (LPS core synthesis) | adphep-LD + Heptosyl-kdo2-lipidA → ADP C10H12N5O10P2 + H+ + Heptosyl-heptosyl-kdo2-lipidA | cytosol | 2 | - | -
LPS heptose kinase I (LPS core synthesis) | ATP C10H12N5O13P3 + Heptosyl-heptosyl-kdo2-lipidA → ADP C10H12N5O10P2 + H+ + Phospho-heptosyl-heptosyl-kdo2-lipidA | cytosol | - | - | -
Heptosyltransferase III (LPS core synthesis) | adphep-LD + Phospho-heptosyl-heptosyl-kdo2-lipidA → ADP C10H12N5O10P2 + H+ + Heptosyl-phospho-heptosyl-heptosyl-kdo2-lipidA | cytosol | - | - | -
LPS heptose kinase II (LPS core synthesis) | ATP C10H12N5O13P3 + Heptosyl-phospho-heptosyl-heptosyl-kdo2-lipidA → ADP C10H12N5O10P2 + Phospho-heptosyl-phospho-heptosyl-heptosyl-kdo2-lipidA + H+ | cytosol | - | - | -
3-deoxy-D-manno-octulosonic acid transferase III (LPS core biosynthesis) | CMP-3-deoxy-D-manno-octulosonate + Phospho-heptosyl-phospho-heptosyl-heptosyl-kdo2-lipidA → H+ + Kdo-phospho-heptosyl-phospho-heptosyl-heptosyl-kdo2-lipidA + CMP C9H12N3O8P | cytosol | - | - | -
Rhamnosyltransferase I (LPS core biosynthesis) | DTDP-L-rhamnose + Kdo-phospho-heptosyl-phospho-heptosyl-heptosyl-kdo2-lipidA → H+ + Inner core oligosaccharide lipid A (E coli) + DTDP C10H13N2O11P2 | cytosol | - | - | -
Glucosyltransferase I (LPS core synthesis) | Inner core oligosaccharide lipid A (E coli) + UDPglucose → H+ + UDP C9H11N2O12P2 + Glucosyl-inner core oligosaccharide lipid A | cytosol | - | - | -
Galactosyltransferase I (LPS core synthesis) | Glucosyl-inner core oligosaccharide lipid A + UDPglucose → H+ + Galactosyl-glucosyl-inner core oligosaccharide lipid A + UDP C9H11N2O12P2 | cytosol | - | - | -
Glucosyltransferase II (LPS core synthesis) | Galactosyl-glucosyl-inner core oligosaccharide lipid A + UDPglucose → H+ + Glucosyl-galactosyl-glucosyl-inner core oligosaccharide lipid A + UDP C9H11N2O12P2 | cytosol | - | - | -
Glucosyltransferase III (LPS core synthesis) | Glucosyl-galactosyl-glucosyl-inner core oligosaccharide lipid A + UDPglucose → H+ + Glucosyl-glucosyl-galactosyl-glucosyl-inner core oligosaccharide lipid A + UDP C9H11N2O12P2 | cytosol | - | - | -
3-deoxy-manno-octulosonate-8-phosphatase | H2O + 3-Deoxy-D-manno-octulosonate 8-phosphate → Phosphate + 3-Deoxy-D-manno-2-octulosonate | cytosol | 3.1.3.45 | - | -
3-deoxy-manno-octulosonate cytidylyltransferase | CTP C9H12N3O14P3 + 3-Deoxy-D-manno-2-octulosonate → CMP-3-deoxy-D-manno-octulosonate + Diphosphate | cytosol | 2.7.7.38 | - | -
3-deoxy-D-manno-octulosonic acid transferase | CMP-3-deoxy-D-manno-octulosonate + 2,3,2'3'-Tetrakis(beta-hydroxymyristoyl)-D-glucosaminyl-1,6-beta-D-glucosamine 1,4'-bisphosphate → H+ + KDO-lipid IV(A) + CMP C9H12N3O8P | cytosol | 2.4.99.12 | - | -
3-deoxy-D-manno-octulosonic acid transferase | CMP-3-deoxy-D-manno-octulosonate + KDO-lipid IV(A) → H+ + KDO(2)-lipid IV(A) + CMP C9H12N3O8P | cytosol | 2.4.99.13 | - | -
Endotoxin Synthesis (lauroyl transferase) | Dodecanoyl-ACP (n-C12:0ACP) + KDO(2)-lipid IV(A) → ACP + KDO(2)-lipid IV(A) with laurate | cytosol | 2.3.1.241 | - | -
Endotoxin Synthesis (myristoyl transferase) | KDO(2)-lipid IV(A) with laurate + Myristoyl-ACP (n-C14:0ACP) → KDO(2)-lipid (A) + ACP | cytosol | 2.3.1.243 | - | -
Lipid A transport via ABC system (periplasm) | ATP C10H12N5O13P3 [cytosol] + H2O [cytosol] + KDO(2)-lipid (A) [cytosol] → ADP C10H12N5O10P2 [cytosol] + KDO(2)-lipid (A) [periplasm] + H+ [cytosol] + Phosphate [cytosol] | several | - | - | -
Lipid A transport via vector (periplasm to extracellular) | KDO(2)-lipid (A) [periplasm] → KDO(2)-lipid (A) [extraorganism] | several | - | - | -
Lipid A:hexadecanoate transferase (n-C16:0) (extracellular membrane) | H+ + Hexadecanoate (n-C16:0) + KDO(2)-lipid (A) → Hepta-acylated KDO(2)-lipid (A) + H2O | extraorganism | - | - | -
Phosphoethanolamine transferase (c-C16:1) | KDO(2)-lipid (A) + Phosphatidylethanolamine (dioctadec-11-enoyl, n-C18:1) → Phosphoethanolamine KDO(2)-lipid (A) + 1,2-Diacyl-sn-glycerol (dioctadec-11-enoyl, n-C18:1) | periplasm | - | - | -
Phosphoethanolamine lipid A transport via vector (periplasm to extracellular) | Phosphoethanolamine KDO(2)-lipid (A) [periplasm] → Phosphoethanolamine KDO(2)-lipid (A) [extraorganism] | several | - | - | -
Rhamanosyl-N-acetylglucosamyl-undecaprenyl diphosphate O-acetyltransferase (LPS O16 antigen biosynthesis) | Acetyl-CoA + Rhamanosyl-N-acetylglucosamyl-undecaprenyl diphosphate → O-acetyl-rhamanosyl-N-acetylglucosamyl-undecaprenyl diphosphate + CoA | cytosol | - | - | -
Glucosyltransferase I (LPS O16 antigen biosynthesis) | O-acetyl-rhamanosyl-N-acetylglucosamyl-undecaprenyl diphosphate + UDPglucose → H+ + Glucosyl-O-acetyl-rhamanosyl-N-acetylglucosamyl-undecaprenyl diphosphate + UDP C9H11N2O12P2 | cytosol | - | - | -
Galactofuranosyltransferase (LPS O16 antigen biosynthesis) | Glucosyl-O-acetyl-rhamanosyl-N-acetylglucosamyl-undecaprenyl diphosphate + UDP-D-galacto-1,4-furanose → H+ + Galactofuranosyl-glucosyl-O-acetyl-rhamanosyl-N-acetylglucosamyl-undecaprenyl diphosphate + UDP C9H11N2O12P2 | cytosol | - | - | -
Glucosyltransferase II (LPS O16 antigen biosynthesis) | Galactofuranosyl-glucosyl-O-acetyl-rhamanosyl-N-acetylglucosamyl-undecaprenyl diphosphate + UDPglucose → H+ + O16 antigen undecaprenyl diphosphate + UDP C9H11N2O12P2 | cytosol | - | - | -
O16 antigen (flippase, cytoplasm to periplasm) | O16 antigen undecaprenyl diphosphate [cytosol] → O16 antigen undecaprenyl diphosphate [periplasm] | several | - | - | -
O16 antigen polymerase (periplasm) | 2 O16 antigen undecaprenyl diphosphate → (O16 antigen)x2 undecaprenyl diphosphate + Undecaprenyl diphosphate + H+ | periplasm | - | - | -
O16 antigen polymerase (periplasm) | (O16 antigen)x3 undecaprenyl diphosphate + O16 antigen undecaprenyl diphosphate → Undecaprenyl diphosphate + (O16 antigen)x4 undecaprenyl diphosphate + H+ | periplasm | - | - | -
Sedoheptulose 7-phosphate isomerase | Sedoheptulose 7-phosphate → D-Glycero-D-manno-heptose 7-phosphate | cytosol | 5.3.1.28 | - | -
UDP-glucuronate C-4'' decarboxylase | NAD+ + UDP-D-glucuronate → CO2 + UDP-4-keto-pyranose + NADH | cytosol | 1.1.1.305 | - | -
UDP-4''-ketopentose:UDP-4-amino-4-deoxy-L-arabinose aminotransferase | glu-L + UDP-4-keto-pyranose ⇌ Uridine 5''-diphospho-{beta}-4-deoxy-4-amino-L-arabinose + 2-Oxoglutarate | cytosol | 2.6.1.87 | - | -
Transport (cytoplasm to periplasm) | Undecaprenyl phosphate-4-amino-4-deoxy-L-arabinose [cytosol] → Undecaprenyl phosphate-4-amino-4-deoxy-L-arabinose [periplasm] | several | - | - | -